EC_HMR (SysBioChalmers/EnzymeConstrained_humanModels): Reactions with no subsystem (part 7 of 17)
Organism: Homo sapiens
5179 reactions.

1079. (No10)
   1.78063e-06 prot_O60911 [peroxisome] + pmet_HMR_5289 [lysosome] → 234 ADP [lysosome] + 31 alanine [lysosome] + 19 arginine [lysosome] + 19 asparagine [lysosome] + 27 aspartate [lysosome] + 19 cysteine [lysosome] + 34 glutamate [lysosome] + 16 glutamine [lysosome] + 28 glycine [lysosome] + 13 histidine [lysosome] + 29 isoleucine [lysosome] + 47 leucine [lysosome] + 33 lysine [lysosome] + 15 methionine [lysosome] + 22 phenylalanine [lysosome] + 234 Pi [lysosome] + 20 proline [lysosome] + 37 serine [lysosome] + 18 threonine [lysosome] + 14 tyrosine [lysosome] + 27 valine [lysosome]

1080. (No11)
   3.0525e-06 prot_P43235 [peroxisome] + pmet_HMR_5289 [lysosome] → 234 ADP [lysosome] + 31 alanine [lysosome] + 19 arginine [lysosome] + 19 asparagine [lysosome] + 27 aspartate [lysosome] + 19 cysteine [lysosome] + 34 glutamate [lysosome] + 16 glutamine [lysosome] + 28 glycine [lysosome] + 13 histidine [lysosome] + 29 isoleucine [lysosome] + 47 leucine [lysosome] + 33 lysine [lysosome] + 15 methionine [lysosome] + 22 phenylalanine [lysosome] + 234 Pi [lysosome] + 20 proline [lysosome] + 37 serine [lysosome] + 18 threonine [lysosome] + 14 tyrosine [lysosome] + 27 valine [lysosome]

1081. (No12)
   6.31313e-06 prot_P25774 [peroxisome] + pmet_HMR_5289 [lysosome] → 234 ADP [lysosome] + 31 alanine [lysosome] + 19 arginine [lysosome] + 19 asparagine [lysosome] + 27 aspartate [lysosome] + 19 cysteine [lysosome] + 34 glutamate [lysosome] + 16 glutamine [lysosome] + 28 glycine [lysosome] + 13 histidine [lysosome] + 29 isoleucine [lysosome] + 47 leucine [lysosome] + 33 lysine [lysosome] + 15 methionine [lysosome] + 22 phenylalanine [lysosome] + 234 Pi [lysosome] + 20 proline [lysosome] + 37 serine [lysosome] + 18 threonine [lysosome] + 14 tyrosine [lysosome] + 27 valine [lysosome]

1082. (No13)
   7.63126e-07 prot_P07858 [peroxisome] + pmet_HMR_5289 [lysosome] → 234 ADP [lysosome] + 31 alanine [lysosome] + 19 arginine [lysosome] + 19 asparagine [lysosome] + 27 aspartate [lysosome] + 19 cysteine [lysosome] + 34 glutamate [lysosome] + 16 glutamine [lysosome] + 28 glycine [lysosome] + 13 histidine [lysosome] + 29 isoleucine [lysosome] + 47 leucine [lysosome] + 33 lysine [lysosome] + 15 methionine [lysosome] + 22 phenylalanine [lysosome] + 234 Pi [lysosome] + 20 proline [lysosome] + 37 serine [lysosome] + 18 threonine [lysosome] + 14 tyrosine [lysosome] + 27 valine [lysosome]

1083. (No14)
   6.66773e-06 prot_Q5IS74 [peroxisome] + pmet_HMR_5289 [lysosome] → 234 ADP [lysosome] + 31 alanine [lysosome] + 19 arginine [lysosome] + 19 asparagine [lysosome] + 27 aspartate [lysosome] + 19 cysteine [lysosome] + 34 glutamate [lysosome] + 16 glutamine [lysosome] + 28 glycine [lysosome] + 13 histidine [lysosome] + 29 isoleucine [lysosome] + 47 leucine [lysosome] + 33 lysine [lysosome] + 15 methionine [lysosome] + 22 phenylalanine [lysosome] + 234 Pi [lysosome] + 20 proline [lysosome] + 37 serine [lysosome] + 18 threonine [lysosome] + 14 tyrosine [lysosome] + 27 valine [lysosome]

1084. (No15)
   7.63126e-07 prot_P56202 [peroxisome] + pmet_HMR_5289 [lysosome] → 234 ADP [lysosome] + 31 alanine [lysosome] + 19 arginine [lysosome] + 19 asparagine [lysosome] + 27 aspartate [lysosome] + 19 cysteine [lysosome] + 34 glutamate [lysosome] + 16 glutamine [lysosome] + 28 glycine [lysosome] + 13 histidine [lysosome] + 29 isoleucine [lysosome] + 47 leucine [lysosome] + 33 lysine [lysosome] + 15 methionine [lysosome] + 22 phenylalanine [lysosome] + 234 Pi [lysosome] + 20 proline [lysosome] + 37 serine [lysosome] + 18 threonine [lysosome] + 14 tyrosine [lysosome] + 27 valine [lysosome]

1085. (No16)
   9.57854e-05 prot_Q9UBX1 [peroxisome] + pmet_HMR_5289 [lysosome] → 234 ADP [lysosome] + 31 alanine [lysosome] + 19 arginine [lysosome] + 19 asparagine [lysosome] + 27 aspartate [lysosome] + 19 cysteine [lysosome] + 34 glutamate [lysosome] + 16 glutamine [lysosome] + 28 glycine [lysosome] + 13 histidine [lysosome] + 29 isoleucine [lysosome] + 47 leucine [lysosome] + 33 lysine [lysosome] + 15 methionine [lysosome] + 22 phenylalanine [lysosome] + 234 Pi [lysosome] + 20 proline [lysosome] + 37 serine [lysosome] + 18 threonine [lysosome] + 14 tyrosine [lysosome] + 27 valine [lysosome]

1086. (No17)
   7.71605e-07 prot_P14091 [peroxisome] + pmet_HMR_5289 [lysosome] → 234 ADP [lysosome] + 31 alanine [lysosome] + 19 arginine [lysosome] + 19 asparagine [lysosome] + 27 aspartate [lysosome] + 19 cysteine [lysosome] + 34 glutamate [lysosome] + 16 glutamine [lysosome] + 28 glycine [lysosome] + 13 histidine [lysosome] + 29 isoleucine [lysosome] + 47 leucine [lysosome] + 33 lysine [lysosome] + 15 methionine [lysosome] + 22 phenylalanine [lysosome] + 234 Pi [lysosome] + 20 proline [lysosome] + 37 serine [lysosome] + 18 threonine [lysosome] + 14 tyrosine [lysosome] + 27 valine [lysosome]

1087. (arm)
   apoB48 + 2281 ATP + 2281 H2O → pmet_HMR_5290  (lysosome)

1088. (No1)
   1.56318e-07 prot_P10619 [peroxisome] + pmet_HMR_5290 [lysosome] → 2281 ADP [lysosome] + 276 alanine [lysosome] + 150 arginine [lysosome] + 245 asparagine [lysosome] + 234 aspartate [lysosome] + 24 cysteine [lysosome] + 297 glutamate [lysosome] + 231 glutamine [lysosome] + 207 glycine [lysosome] + 114 histidine [lysosome] + 287 isoleucine [lysosome] + 536 leucine [lysosome] + 356 lysine [lysosome] + 79 methionine [lysosome] + 224 phenylalanine [lysosome] + 2281 Pi [lysosome] + 171 proline [lysosome] + 393 serine [lysosome] + 299 threonine [lysosome] + 37 tryptophan [lysosome] + 153 tyrosine [lysosome] + 250 valine [lysosome]

1089. (No2)
   2.77778e-06 prot_P08311 [peroxisome] + pmet_HMR_5290 [lysosome] → 2281 ADP [lysosome] + 276 alanine [lysosome] + 150 arginine [lysosome] + 245 asparagine [lysosome] + 234 aspartate [lysosome] + 24 cysteine [lysosome] + 297 glutamate [lysosome] + 231 glutamine [lysosome] + 207 glycine [lysosome] + 114 histidine [lysosome] + 287 isoleucine [lysosome] + 536 leucine [lysosome] + 356 lysine [lysosome] + 79 methionine [lysosome] + 224 phenylalanine [lysosome] + 2281 Pi [lysosome] + 171 proline [lysosome] + 393 serine [lysosome] + 299 threonine [lysosome] + 37 tryptophan [lysosome] + 153 tyrosine [lysosome] + 250 valine [lysosome]

1090. (No3)
   6.03865e-06 prot_Q99538 [peroxisome] + pmet_HMR_5290 [lysosome] → 2281 ADP [lysosome] + 276 alanine [lysosome] + 150 arginine [lysosome] + 245 asparagine [lysosome] + 234 aspartate [lysosome] + 24 cysteine [lysosome] + 297 glutamate [lysosome] + 231 glutamine [lysosome] + 207 glycine [lysosome] + 114 histidine [lysosome] + 287 isoleucine [lysosome] + 536 leucine [lysosome] + 356 lysine [lysosome] + 79 methionine [lysosome] + 224 phenylalanine [lysosome] + 2281 Pi [lysosome] + 171 proline [lysosome] + 393 serine [lysosome] + 299 threonine [lysosome] + 37 tryptophan [lysosome] + 153 tyrosine [lysosome] + 250 valine [lysosome]

1091. (No4)
   4.56871e-05 prot_Q9UBR2 [peroxisome] + pmet_HMR_5290 [lysosome] → 2281 ADP [lysosome] + 276 alanine [lysosome] + 150 arginine [lysosome] + 245 asparagine [lysosome] + 234 aspartate [lysosome] + 24 cysteine [lysosome] + 297 glutamate [lysosome] + 231 glutamine [lysosome] + 207 glycine [lysosome] + 114 histidine [lysosome] + 287 isoleucine [lysosome] + 536 leucine [lysosome] + 356 lysine [lysosome] + 79 methionine [lysosome] + 224 phenylalanine [lysosome] + 2281 Pi [lysosome] + 171 proline [lysosome] + 393 serine [lysosome] + 299 threonine [lysosome] + 37 tryptophan [lysosome] + 153 tyrosine [lysosome] + 250 valine [lysosome]

1092. (No5)
   0.000109794 prot_P09668 [peroxisome] + pmet_HMR_5290 [lysosome] → 2281 ADP [lysosome] + 276 alanine [lysosome] + 150 arginine [lysosome] + 245 asparagine [lysosome] + 234 aspartate [lysosome] + 24 cysteine [lysosome] + 297 glutamate [lysosome] + 231 glutamine [lysosome] + 207 glycine [lysosome] + 114 histidine [lysosome] + 287 isoleucine [lysosome] + 536 leucine [lysosome] + 356 lysine [lysosome] + 79 methionine [lysosome] + 224 phenylalanine [lysosome] + 2281 Pi [lysosome] + 171 proline [lysosome] + 393 serine [lysosome] + 299 threonine [lysosome] + 37 tryptophan [lysosome] + 153 tyrosine [lysosome] + 250 valine [lysosome]

1093. (No6)
   1.02881e-05 prot_P53634 [peroxisome] + pmet_HMR_5290 [lysosome] → 2281 ADP [lysosome] + 276 alanine [lysosome] + 150 arginine [lysosome] + 245 asparagine [lysosome] + 234 aspartate [lysosome] + 24 cysteine [lysosome] + 297 glutamate [lysosome] + 231 glutamine [lysosome] + 207 glycine [lysosome] + 114 histidine [lysosome] + 287 isoleucine [lysosome] + 536 leucine [lysosome] + 356 lysine [lysosome] + 79 methionine [lysosome] + 224 phenylalanine [lysosome] + 2281 Pi [lysosome] + 171 proline [lysosome] + 393 serine [lysosome] + 299 threonine [lysosome] + 37 tryptophan [lysosome] + 153 tyrosine [lysosome] + 250 valine [lysosome]

1094. (No7)
   8.84643e-06 prot_P07339 [peroxisome] + pmet_HMR_5290 [lysosome] → 2281 ADP [lysosome] + 276 alanine [lysosome] + 150 arginine [lysosome] + 245 asparagine [lysosome] + 234 aspartate [lysosome] + 24 cysteine [lysosome] + 297 glutamate [lysosome] + 231 glutamine [lysosome] + 207 glycine [lysosome] + 114 histidine [lysosome] + 287 isoleucine [lysosome] + 536 leucine [lysosome] + 356 lysine [lysosome] + 79 methionine [lysosome] + 224 phenylalanine [lysosome] + 2281 Pi [lysosome] + 171 proline [lysosome] + 393 serine [lysosome] + 299 threonine [lysosome] + 37 tryptophan [lysosome] + 153 tyrosine [lysosome] + 250 valine [lysosome]

1095. (No8)
   7.71605e-07 prot_O96009 [peroxisome] + pmet_HMR_5290 [lysosome] → 2281 ADP [lysosome] + 276 alanine [lysosome] + 150 arginine [lysosome] + 245 asparagine [lysosome] + 234 aspartate [lysosome] + 24 cysteine [lysosome] + 297 glutamate [lysosome] + 231 glutamine [lysosome] + 207 glycine [lysosome] + 114 histidine [lysosome] + 287 isoleucine [lysosome] + 536 leucine [lysosome] + 356 lysine [lysosome] + 79 methionine [lysosome] + 224 phenylalanine [lysosome] + 2281 Pi [lysosome] + 171 proline [lysosome] + 393 serine [lysosome] + 299 threonine [lysosome] + 37 tryptophan [lysosome] + 153 tyrosine [lysosome] + 250 valine [lysosome]

1096. (No9)
   5.55556e-06 prot_P07711 [peroxisome] + pmet_HMR_5290 [lysosome] → 2281 ADP [lysosome] + 276 alanine [lysosome] + 150 arginine [lysosome] + 245 asparagine [lysosome] + 234 aspartate [lysosome] + 24 cysteine [lysosome] + 297 glutamate [lysosome] + 231 glutamine [lysosome] + 207 glycine [lysosome] + 114 histidine [lysosome] + 287 isoleucine [lysosome] + 536 leucine [lysosome] + 356 lysine [lysosome] + 79 methionine [lysosome] + 224 phenylalanine [lysosome] + 2281 Pi [lysosome] + 171 proline [lysosome] + 393 serine [lysosome] + 299 threonine [lysosome] + 37 tryptophan [lysosome] + 153 tyrosine [lysosome] + 250 valine [lysosome]

1097. (No10)
   1.78063e-06 prot_O60911 [peroxisome] + pmet_HMR_5290 [lysosome] → 2281 ADP [lysosome] + 276 alanine [lysosome] + 150 arginine [lysosome] + 245 asparagine [lysosome] + 234 aspartate [lysosome] + 24 cysteine [lysosome] + 297 glutamate [lysosome] + 231 glutamine [lysosome] + 207 glycine [lysosome] + 114 histidine [lysosome] + 287 isoleucine [lysosome] + 536 leucine [lysosome] + 356 lysine [lysosome] + 79 methionine [lysosome] + 224 phenylalanine [lysosome] + 2281 Pi [lysosome] + 171 proline [lysosome] + 393 serine [lysosome] + 299 threonine [lysosome] + 37 tryptophan [lysosome] + 153 tyrosine [lysosome] + 250 valine [lysosome]

1098. (No11)
   3.0525e-06 prot_P43235 [peroxisome] + pmet_HMR_5290 [lysosome] → 2281 ADP [lysosome] + 276 alanine [lysosome] + 150 arginine [lysosome] + 245 asparagine [lysosome] + 234 aspartate [lysosome] + 24 cysteine [lysosome] + 297 glutamate [lysosome] + 231 glutamine [lysosome] + 207 glycine [lysosome] + 114 histidine [lysosome] + 287 isoleucine [lysosome] + 536 leucine [lysosome] + 356 lysine [lysosome] + 79 methionine [lysosome] + 224 phenylalanine [lysosome] + 2281 Pi [lysosome] + 171 proline [lysosome] + 393 serine [lysosome] + 299 threonine [lysosome] + 37 tryptophan [lysosome] + 153 tyrosine [lysosome] + 250 valine [lysosome]

1099. (No12)
   6.31313e-06 prot_P25774 [peroxisome] + pmet_HMR_5290 [lysosome] → 2281 ADP [lysosome] + 276 alanine [lysosome] + 150 arginine [lysosome] + 245 asparagine [lysosome] + 234 aspartate [lysosome] + 24 cysteine [lysosome] + 297 glutamate [lysosome] + 231 glutamine [lysosome] + 207 glycine [lysosome] + 114 histidine [lysosome] + 287 isoleucine [lysosome] + 536 leucine [lysosome] + 356 lysine [lysosome] + 79 methionine [lysosome] + 224 phenylalanine [lysosome] + 2281 Pi [lysosome] + 171 proline [lysosome] + 393 serine [lysosome] + 299 threonine [lysosome] + 37 tryptophan [lysosome] + 153 tyrosine [lysosome] + 250 valine [lysosome]

1100. (No13)
   7.63126e-07 prot_P07858 [peroxisome] + pmet_HMR_5290 [lysosome] → 2281 ADP [lysosome] + 276 alanine [lysosome] + 150 arginine [lysosome] + 245 asparagine [lysosome] + 234 aspartate [lysosome] + 24 cysteine [lysosome] + 297 glutamate [lysosome] + 231 glutamine [lysosome] + 207 glycine [lysosome] + 114 histidine [lysosome] + 287 isoleucine [lysosome] + 536 leucine [lysosome] + 356 lysine [lysosome] + 79 methionine [lysosome] + 224 phenylalanine [lysosome] + 2281 Pi [lysosome] + 171 proline [lysosome] + 393 serine [lysosome] + 299 threonine [lysosome] + 37 tryptophan [lysosome] + 153 tyrosine [lysosome] + 250 valine [lysosome]

1101. (No14)
   6.66773e-06 prot_Q5IS74 [peroxisome] + pmet_HMR_5290 [lysosome] → 2281 ADP [lysosome] + 276 alanine [lysosome] + 150 arginine [lysosome] + 245 asparagine [lysosome] + 234 aspartate [lysosome] + 24 cysteine [lysosome] + 297 glutamate [lysosome] + 231 glutamine [lysosome] + 207 glycine [lysosome] + 114 histidine [lysosome] + 287 isoleucine [lysosome] + 536 leucine [lysosome] + 356 lysine [lysosome] + 79 methionine [lysosome] + 224 phenylalanine [lysosome] + 2281 Pi [lysosome] + 171 proline [lysosome] + 393 serine [lysosome] + 299 threonine [lysosome] + 37 tryptophan [lysosome] + 153 tyrosine [lysosome] + 250 valine [lysosome]

1102. (No15)
   7.63126e-07 prot_P56202 [peroxisome] + pmet_HMR_5290 [lysosome] → 2281 ADP [lysosome] + 276 alanine [lysosome] + 150 arginine [lysosome] + 245 asparagine [lysosome] + 234 aspartate [lysosome] + 24 cysteine [lysosome] + 297 glutamate [lysosome] + 231 glutamine [lysosome] + 207 glycine [lysosome] + 114 histidine [lysosome] + 287 isoleucine [lysosome] + 536 leucine [lysosome] + 356 lysine [lysosome] + 79 methionine [lysosome] + 224 phenylalanine [lysosome] + 2281 Pi [lysosome] + 171 proline [lysosome] + 393 serine [lysosome] + 299 threonine [lysosome] + 37 tryptophan [lysosome] + 153 tyrosine [lysosome] + 250 valine [lysosome]

1103. (No16)
   9.57854e-05 prot_Q9UBX1 [peroxisome] + pmet_HMR_5290 [lysosome] → 2281 ADP [lysosome] + 276 alanine [lysosome] + 150 arginine [lysosome] + 245 asparagine [lysosome] + 234 aspartate [lysosome] + 24 cysteine [lysosome] + 297 glutamate [lysosome] + 231 glutamine [lysosome] + 207 glycine [lysosome] + 114 histidine [lysosome] + 287 isoleucine [lysosome] + 536 leucine [lysosome] + 356 lysine [lysosome] + 79 methionine [lysosome] + 224 phenylalanine [lysosome] + 2281 Pi [lysosome] + 171 proline [lysosome] + 393 serine [lysosome] + 299 threonine [lysosome] + 37 tryptophan [lysosome] + 153 tyrosine [lysosome] + 250 valine [lysosome]

1104. (No17)
   7.71605e-07 prot_P14091 [peroxisome] + pmet_HMR_5290 [lysosome] → 2281 ADP [lysosome] + 276 alanine [lysosome] + 150 arginine [lysosome] + 245 asparagine [lysosome] + 234 aspartate [lysosome] + 24 cysteine [lysosome] + 297 glutamate [lysosome] + 231 glutamine [lysosome] + 207 glycine [lysosome] + 114 histidine [lysosome] + 287 isoleucine [lysosome] + 536 leucine [lysosome] + 356 lysine [lysosome] + 79 methionine [lysosome] + 224 phenylalanine [lysosome] + 2281 Pi [lysosome] + 171 proline [lysosome] + 393 serine [lysosome] + 299 threonine [lysosome] + 37 tryptophan [lysosome] + 153 tyrosine [lysosome] + 250 valine [lysosome]

1105. (arm)
   CO2 + H2O → pmet_HMR_5407  (extracellular)

1106. (arm)
   H2O + PAPS → pmet_HMR_4187  (cytosol)

1107. (arm)
   dimethylglycine + SAH → pmet_HMR_4701  (cytosol)

1108. (arm)
   H+ + SAM → pmet_HMR_4842  (cytosol)

1109. (arm)
   CoA + GTP + itaconate → pmet_HMR_8662  (mitochondria)

1110. (arm)
   ADP + itaconyl-CoA + Pi → pmet_HMR_8663  (mitochondria)

1111. (arm)
   ADP + mesaconyl-CoA + Pi → pmet_HMR_8667  (mitochondria)

1112. (arm)
   CoA + GTP + mesaconate → pmet_HMR_8668  (mitochondria)

1113. (arm)
   isocitrate + NADP+ → pmet_HMR_0710  (cytosol)

1114. (arm)
   acetoacetate + succinyl-CoA → pmet_HMR_3787  (mitochondria)

1115. (arm)
   isocitrate + NAD+ → pmet_HMR_3957  (mitochondria)

1116. (arm)
   isocitrate + NADP+ → pmet_HMR_3958  (mitochondria)

1117. (arm)
   oxalosuccinate → pmet_HMR_4111  (cytosol)

1118. (arm)
   oxalosuccinate → pmet_HMR_4112  (mitochondria)

1119. (arm)
   H+ + NADH + OAA → pmet_HMR_4139  (cytosol)

1120. (arm)
   CoA + GTP + succinate → pmet_HMR_4147  (mitochondria)

1121. (arm)
   ADP + Pi + succinyl-CoA → pmet_HMR_4152  (mitochondria)

1122. (arm)
   AKG + thiamin-PP → pmet_HMR_4209  (mitochondria)

1123. (arm)
   citrate → pmet_HMR_4454  (cytosol)

1124. (arm)
   citrate → pmet_HMR_4456  (mitochondria)

1125. (arm)
   cis-aconitate + H2O → pmet_HMR_4458  (mitochondria)

1126. (arm)
   H+ + NADPH + oxalosuccinate → pmet_HMR_4585  (cytosol)

1127. (arm)
   H+ + NADPH + oxalosuccinate → pmet_HMR_4586  (mitochondria)

1128. (arm)
   H+ + NADH + oxalosuccinate → pmet_HMR_4588  (mitochondria)

1129. (arm)
   cis-aconitate + H2O → pmet_HMR_4589  (mitochondria)

1130. (arm)
   fumarate + ubiquinol → pmet_HMR_4652  (mitochondria)

1131. (arm)
   AKG + CoA + NAD+ → pmet_HMR_5297  (mitochondria)

1132. (arm)
   AKG + lipoamide → pmet_HMR_6411  (mitochondria)

1133. (arm)
   3-carboxy-1-hydroxypropyl-ThPP + lipoamide → pmet_HMR_6413  (mitochondria)

1134. (arm)
   glycolate + O2 → pmet_HMR_7706  (peroxisome)

1135. (No1)
   5.13452e-06 prot_Q9UJM8 + pmet_HMR_7706 → glyoxalate + H2O2  (peroxisome)

1136. (No2)
   5.13452e-06 prot_Q9NYQ3 + pmet_HMR_7706 → glyoxalate + H2O2  (peroxisome)

1137. (arm)
   FADH2 + fumarate → pmet_HMR_8743  (mitochondria)

1138. (arm)
   D-xylulose-1-phosphate → pmet_HMR_8773  (cytosol)

1139. (arm)
   glycolaldehyde + H2O + NAD+ → pmet_HMR_8775  (cytosol)

1140. (arm)
   glycolaldehyde + H2O + NAD+ → pmet_HMR_8778  (mitochondria)

1141. (arm)
   glyoxalate + H2O + NAD+ → pmet_HMR_8780  (cytosol)

1142. (arm)
   H2O + PPi → pmet_HMR_3975  (endoplasmic reticulum)

1143. (arm)
   H2O + PPi → pmet_HMR_3977  (cytosol)

1144. (arm)
   H2O + PPi → pmet_HMR_3979  (peroxisome)

1145. (No1)
   4.62963e-06 prot_Q9H008 + pmet_HMR_3979 → 2 Pi  (peroxisome)

1146. (No2)
   4.62963e-06 prot_Q9H2U2 + pmet_HMR_3979 → 2 Pi  (peroxisome)

1147. (No3)
   4.62963e-06 prot_Q86TP1 + pmet_HMR_3979 → 2 Pi  (peroxisome)

1148. (No4)
   4.62963e-06 prot_Q15181 + pmet_HMR_3979 → 2 Pi  (peroxisome)

1149. (arm)
   FADH2 + ubiquinone → pmet_HMR_6911  (mitochondria)

1150. (arm)
   H2O + PPi → pmet_HMR_6912  (mitochondria)

1151. (arm)
   4 ferrocytochrome C + 8 H+ + O2 → pmet_HMR_6914  (mitochondria)

1152. (arm)
   2 ferricytochrome C + 2 H+ + ubiquinol → pmet_HMR_6918  (mitochondria)

1153. (arm)
   5 H+ + NADH + ubiquinone → pmet_HMR_6921  (mitochondria)

1154. (arm)
   2 H+ + 2 O2- → pmet_HMR_3960  (cytosol)

1155. (No1)
   2 H+ + 2 O2- + 6.94444e-09 prot_P00441 → H2O2 + O2  (peroxisome)

1156. (arm)
   AMP + butyryl-CoA + PPi → pmet_HMR_0156  (cytosol)

1157. (arm)
   AMP + pentanoyl-CoA + PPi → pmet_HMR_0165  (cytosol)

1158. (arm)
   AMP + hexanoyl-CoA + PPi → pmet_HMR_0168  (cytosol)

1159. (arm)
   AMP + heptanoyl-CoA + PPi → pmet_HMR_0171  (cytosol)

1160. (arm)
   AMP + octanoyl-CoA + PPi → pmet_HMR_0174  (cytosol)

1161. (arm)
   AMP + nonanoyl-CoA + PPi → pmet_HMR_0177  (cytosol)

1162. (arm)
   AMP + decanoyl-CoA + PPi → pmet_HMR_0180  (cytosol)

1163. (arm)
   AMP + PPi + undecanoyl-CoA → pmet_HMR_0184  (cytosol)

1164. (arm)
   AMP + lauroyl-CoA + PPi → pmet_HMR_0188  (cytosol)

1165. (arm)
   AMP + PPi + tridecanoyl-CoA → pmet_HMR_0192  (cytosol)

1166. (arm)
   AMP + myristoyl-CoA + PPi → pmet_HMR_0196  (cytosol)

1167. (arm)
   (9E)-tetradecenoic acid + ATP + CoA → pmet_HMR_0200  (cytosol)

1168. (arm)
   (7Z)-tetradecenoic acid + ATP + CoA → pmet_HMR_0204  (cytosol)

1169. (arm)
   5-tetradecenoyl-CoA + AMP + PPi → pmet_HMR_0209  (cytosol)

1170. (arm)
   AMP + pentadecanoyl-CoA + PPi → pmet_HMR_0213  (cytosol)

1171. (arm)
   AMP + palmitoyl-CoA + PPi → pmet_HMR_0217  (cytosol)

1172. (arm)
   AMP + palmitoleoyl-CoA + PPi → pmet_HMR_0226  (cytosol)

1173. (arm)
   7-hexadecenoyl-CoA + AMP + PPi → pmet_HMR_0233  (cytosol)

1174. (arm)
   AMP + heptadecanoyl-CoA + PPi → pmet_HMR_0237  (cytosol)

1175. (arm)
   (10Z)-heptadecenoic acid + ATP + CoA → pmet_HMR_0241  (cytosol)

1176. (arm)
   9-heptadecenoyl-CoA + AMP + PPi → pmet_HMR_0245  (cytosol)

1177. (arm)
   AMP + PPi + stearoyl-CoA → pmet_HMR_0249  (cytosol)

1178. (arm)
   (13Z)-octadecenoic acid + ATP + CoA → pmet_HMR_0255  (cytosol)

1179. (arm)
   AMP + cis-vaccenoyl-CoA + PPi → pmet_HMR_0259  (cytosol)

1180. (arm)
   ATP + CoA + oleate → pmet_HMR_0263  (cytosol)

1181. (arm)
   (9E)-octadecenoyl-CoA + AMP + PPi → pmet_HMR_0267  (cytosol)

1182. (arm)
   (13Z)-octadecenoyl-CoA + AMP + PPi → pmet_HMR_0271  (cytosol)

1183. (arm)
   (6Z,9Z)-octadecadienoic acid + ATP + CoA → pmet_HMR_0275  (cytosol)

1184. (arm)
   AMP + nonadecanoyl-CoA + PPi → pmet_HMR_0279  (cytosol)

1185. (arm)
   AMP + eicosanoyl-CoA + PPi → pmet_HMR_0283  (cytosol)

1186. (arm)
   (13Z)-eicosenoic acid + ATP + CoA → pmet_HMR_0289  (cytosol)

1187. (arm)
   (11Z)-eicosenoyl-CoA + AMP + PPi → pmet_HMR_0293  (cytosol)

1188. (arm)
   9-eicosenoic acid + ATP + CoA → pmet_HMR_0297  (cytosol)

1189. (arm)
   (8Z,11Z)-eicosadienoyl-CoA + AMP + PPi → pmet_HMR_0301  (cytosol)

1190. (arm)
   (5Z,8Z,11Z)-eicosatrienoyl-CoA + AMP + PPi → pmet_HMR_0305  (cytosol)

1191. (arm)
   AMP + heneicosanoyl-CoA + PPi → pmet_HMR_0309  (cytosol)

1192. (arm)
   AMP + docosanoyl-CoA + PPi → pmet_HMR_0313  (cytosol)

1193. (arm)
   (13Z)-docosenoyl-CoA + AMP + PPi → pmet_HMR_0319  (cytosol)

1194. (arm)
   (11Z)-docosenoyl-CoA + AMP + PPi → pmet_HMR_0323  (cytosol)

1195. (arm)
   AMP + PPi + tricosanoyl-CoA → pmet_HMR_0327  (cytosol)

1196. (arm)
   AMP + PPi + tetracosanoyl-CoA → pmet_HMR_0331  (cytosol)

1197. (arm)
   (15Z)-tetracosenoyl-CoA + AMP + PPi → pmet_HMR_0337  (cytosol)

1198. (arm)
   AMP + hexacosanoyl-CoA + PPi → pmet_HMR_0341  (cytosol)

1199. (arm)
   AMP + hexacosenoyl-CoA + PPi → pmet_HMR_0345  (cytosol)

1200. (arm)
   AMP + linolenoyl-CoA + PPi → pmet_HMR_0349  (cytosol)

1201. (arm)
   (6Z,9Z,12Z,15Z)-octadecatetraenoyl-CoA + AMP + PPi → pmet_HMR_0353  (cytosol)

1202. (arm)
   (8Z,11Z,14Z,17Z)-eicosatetraenoyl-CoA + AMP + PPi → pmet_HMR_0357  (cytosol)

1203. (arm)
   (5Z,8Z,11Z,14Z,17Z)-eicosapentaenoyl-CoA + AMP + PPi → pmet_HMR_0361  (cytosol)

1204. (arm)
   (7Z,10Z,13Z,16Z,19Z)-docosapentaenoyl-CoA + AMP + PPi → pmet_HMR_0365  (cytosol)

1205. (arm)
   (9Z,12Z,15Z,18Z,21Z)-TPA + ATP + CoA → pmet_HMR_0369  (cytosol)

1206. (arm)
   (6Z,9Z,12Z,15Z,18Z,21Z)-THA + ATP + CoA → pmet_HMR_0373  (cytosol)

1207. (arm)
   (4Z,7Z,10Z,13Z,16Z,19Z)-docosahexaenoyl-CoA + AMP + PPi → pmet_HMR_0377  (cytosol)

1208. (arm)
   (11Z,14Z,17Z)-eicosatrienoic acid + ATP + CoA → pmet_HMR_0381  (cytosol)

1209. (arm)
   13,16,19-docosatrienoic acid + ATP + CoA → pmet_HMR_0385  (cytosol)

1210. (arm)
   10,13,16,19-docosatetraenoic acid + ATP + CoA → pmet_HMR_0389  (cytosol)

1211. (arm)
   12,15,18,21-tetracosatetraenoic acid + ATP + CoA → pmet_HMR_0393  (cytosol)

1212. (arm)
   AMP + linoleoyl-CoA + PPi → pmet_HMR_0397  (cytosol)

1213. (arm)
   AMP + gamma-linolenoyl-CoA + PPi → pmet_HMR_0401  (cytosol)

1214. (arm)
   AMP + dihomo-gamma-linolenoyl-CoA + PPi → pmet_HMR_0405  (cytosol)

1215. (arm)
   AMP + arachidonyl-CoA + PPi → pmet_HMR_0409  (cytosol)

1216. (arm)
   (7Z,10Z,13Z,16Z)-docosatetraenoyl-CoA + AMP + PPi → pmet_HMR_0413  (cytosol)

1217. (arm)
   (9Z,12Z,15Z,18Z)-TTA + ATP + CoA → pmet_HMR_0417  (cytosol)

1218. (arm)
   (6Z,9Z,12Z,15Z,18Z)-TPA + ATP + CoA → pmet_HMR_0421  (cytosol)

1219. (arm)
   (4Z,7Z,10Z,13Z,16Z)-DPA + ATP + CoA → pmet_HMR_0425  (cytosol)

1220. (arm)
   (11Z,14Z)-eicosadienoic acid + ATP + CoA → pmet_HMR_0429  (cytosol)

1221. (arm)
   (13Z,16Z)-docosadienoic acid + ATP + CoA → pmet_HMR_0433  (cytosol)

1222. (arm)
   10,13,16-docosatrienoyl-CoA + AMP + PPi → pmet_HMR_0437  (cytosol)

1223. (arm)
   AMP + lauroyl-CoA + PPi → pmet_HMR_2942  (endoplasmic reticulum)

1224. (arm)
   AMP + PPi + tridecanoyl-CoA → pmet_HMR_2943  (endoplasmic reticulum)

1225. (arm)
   AMP + myristoyl-CoA + PPi → pmet_HMR_2944  (endoplasmic reticulum)

1226. (arm)
   5-tetradecenoyl-CoA + AMP + PPi → pmet_HMR_2945  (endoplasmic reticulum)

1227. (arm)
   (9E)-tetradecenoic acid + ATP + CoA → pmet_HMR_2946  (endoplasmic reticulum)

1228. (arm)
   (7Z)-tetradecenoic acid + ATP + CoA → pmet_HMR_2947  (endoplasmic reticulum)

1229. (arm)
   AMP + pentadecanoyl-CoA + PPi → pmet_HMR_2948  (endoplasmic reticulum)

1230. (arm)
   AMP + palmitoyl-CoA + PPi → pmet_HMR_2949  (endoplasmic reticulum)

1231. (arm)
   7-hexadecenoyl-CoA + AMP + PPi → pmet_HMR_2951  (endoplasmic reticulum)

1232. (arm)
   AMP + palmitoleoyl-CoA + PPi → pmet_HMR_2952  (endoplasmic reticulum)

1233. (arm)
   AMP + heptadecanoyl-CoA + PPi → pmet_HMR_2954  (endoplasmic reticulum)

1234. (arm)
   (10Z)-heptadecenoic acid + ATP + CoA → pmet_HMR_2955  (endoplasmic reticulum)

1235. (arm)
   9-heptadecenoyl-CoA + AMP + PPi → pmet_HMR_2956  (endoplasmic reticulum)

1236. (arm)
   AMP + PPi + stearoyl-CoA → pmet_HMR_2957  (endoplasmic reticulum)

1237. (arm)
   ATP + CoA + oleate → pmet_HMR_2959  (endoplasmic reticulum)

1238. (arm)
   (9E)-octadecenoyl-CoA + AMP + PPi → pmet_HMR_2961  (endoplasmic reticulum)

1239. (arm)
   (13Z)-octadecenoic acid + ATP + CoA → pmet_HMR_2962  (endoplasmic reticulum)

1240. (arm)
   AMP + cis-vaccenoyl-CoA + PPi → pmet_HMR_2963  (endoplasmic reticulum)

1241. (arm)
   (6Z,9Z)-octadecadienoic acid + ATP + CoA → pmet_HMR_2964  (endoplasmic reticulum)

1242. (arm)
   AMP + nonadecanoyl-CoA + PPi → pmet_HMR_2965  (endoplasmic reticulum)

1243. (arm)
   AMP + eicosanoyl-CoA + PPi → pmet_HMR_2966  (endoplasmic reticulum)

1244. (arm)
   (11Z)-eicosenoyl-CoA + AMP + PPi → pmet_HMR_2967  (endoplasmic reticulum)

1245. (arm)
   (13Z)-eicosenoic acid + ATP + CoA → pmet_HMR_2968  (endoplasmic reticulum)

1246. (arm)
   9-eicosenoic acid + ATP + CoA → pmet_HMR_2969  (endoplasmic reticulum)

1247. (arm)
   (8Z,11Z)-eicosadienoyl-CoA + AMP + PPi → pmet_HMR_2970  (endoplasmic reticulum)

1248. (arm)
   (5Z,8Z,11Z)-eicosatrienoyl-CoA + AMP + PPi → pmet_HMR_2971  (endoplasmic reticulum)

1249. (arm)
   AMP + heneicosanoyl-CoA + PPi → pmet_HMR_2972  (endoplasmic reticulum)

1250. (arm)
   AMP + docosanoyl-CoA + PPi → pmet_HMR_2973  (endoplasmic reticulum)

1251. (arm)
   (13Z)-docosenoyl-CoA + AMP + PPi → pmet_HMR_2974  (endoplasmic reticulum)

1252. (arm)
   (11Z)-docosenoyl-CoA + AMP + PPi → pmet_HMR_2975  (endoplasmic reticulum)

1253. (arm)
   AMP + PPi + tricosanoyl-CoA → pmet_HMR_2976  (endoplasmic reticulum)

1254. (arm)
   AMP + PPi + tetracosanoyl-CoA → pmet_HMR_2977  (endoplasmic reticulum)

1255. (arm)
   (15Z)-tetracosenoyl-CoA + AMP + PPi → pmet_HMR_2978  (endoplasmic reticulum)

1256. (arm)
   AMP + hexacosanoyl-CoA + PPi → pmet_HMR_2979  (endoplasmic reticulum)

1257. (arm)
   AMP + hexacosenoyl-CoA + PPi → pmet_HMR_2980  (endoplasmic reticulum)

1258. (arm)
   AMP + linolenoyl-CoA + PPi → pmet_HMR_2981  (endoplasmic reticulum)

1259. (arm)
   (6Z,9Z,12Z,15Z)-octadecatetraenoyl-CoA + AMP + PPi → pmet_HMR_2982  (endoplasmic reticulum)

1260. (arm)
   (8Z,11Z,14Z,17Z)-eicosatetraenoyl-CoA + AMP + PPi → pmet_HMR_2983  (endoplasmic reticulum)

1261. (arm)
   (5Z,8Z,11Z,14Z,17Z)-eicosapentaenoyl-CoA + AMP + PPi → pmet_HMR_2984  (endoplasmic reticulum)

1262. (arm)
   (7Z,10Z,13Z,16Z,19Z)-docosapentaenoyl-CoA + AMP + PPi → pmet_HMR_2985  (endoplasmic reticulum)

1263. (arm)
   (9Z,12Z,15Z,18Z,21Z)-TPA + ATP + CoA → pmet_HMR_2986  (endoplasmic reticulum)

1264. (arm)
   (6Z,9Z,12Z,15Z,18Z,21Z)-THA + ATP + CoA → pmet_HMR_2987  (endoplasmic reticulum)

1265. (arm)
   (4Z,7Z,10Z,13Z,16Z,19Z)-docosahexaenoyl-CoA + AMP + PPi → pmet_HMR_2988  (endoplasmic reticulum)

1266. (arm)
   (11Z,14Z,17Z)-eicosatrienoic acid + ATP + CoA → pmet_HMR_2989  (endoplasmic reticulum)

1267. (arm)
   13,16,19-docosatrienoic acid + ATP + CoA → pmet_HMR_2990  (endoplasmic reticulum)

1268. (arm)
   AMP + linoleoyl-CoA + PPi → pmet_HMR_2991  (endoplasmic reticulum)

1269. (arm)
   AMP + gamma-linolenoyl-CoA + PPi → pmet_HMR_2992  (endoplasmic reticulum)

1270. (arm)
   AMP + dihomo-gamma-linolenoyl-CoA + PPi → pmet_HMR_2994  (endoplasmic reticulum)

1271. (arm)
   AMP + arachidonyl-CoA + PPi → pmet_HMR_2996  (endoplasmic reticulum)

1272. (arm)
   (7Z,10Z,13Z,16Z)-docosatetraenoyl-CoA + AMP + PPi → pmet_HMR_2998  (endoplasmic reticulum)

1273. (arm)
   (9Z,12Z,15Z,18Z)-TTA + ATP + CoA → pmet_HMR_2999  (endoplasmic reticulum)

1274. (arm)
   (6Z,9Z,12Z,15Z,18Z)-TPA + ATP + CoA → pmet_HMR_3000  (endoplasmic reticulum)

1275. (arm)
   (4Z,7Z,10Z,13Z,16Z)-DPA + ATP + CoA → pmet_HMR_3001  (endoplasmic reticulum)

1276. (arm)
   (11Z,14Z)-eicosadienoic acid + ATP + CoA → pmet_HMR_3002  (endoplasmic reticulum)

1277. (arm)
   (13Z,16Z)-docosadienoic acid + ATP + CoA → pmet_HMR_3003  (endoplasmic reticulum)

1278. (arm)
   acetyl-[ACP] + malonyl-[ACP] → pmet_HMR_2152  (cytosol)

1279. (arm)
   but-2-enoyl-[ACP] + H+ + NADPH → pmet_HMR_2155  (cytosol)

1280. (arm)
   butyryl-[ACP] + malonyl-[ACP] → pmet_HMR_2156  (cytosol)

1281. (arm)
   hexanoyl-[ACP] + malonyl-[ACP] → pmet_HMR_2160  (cytosol)

1282. (arm)
   malonyl-[ACP] + octanoyl-[ACP] → pmet_HMR_2164  (cytosol)

1283. (arm)
   decanoyl-[ACP] + malonyl-[ACP] → pmet_HMR_2168  (cytosol)

1284. (arm)
   dodecanoyl-[ACP] + malonyl-[ACP] → pmet_HMR_2173  (cytosol)

1285. (arm)
   malonyl-[ACP] + tetradecanoyl-[ACP] → pmet_HMR_2178  (cytosol)

1286. (arm)
   malonyl-CoA + oleoyl-CoA → pmet_HMR_2305  (cytosol)

1287. (arm)
   3(S)-hydroxy-11-cis-eicosenoyl-CoA → pmet_HMR_2309  (cytosol)

1288. (arm)
   H+ + NADPH + trans,cis-2,11-eicosadienoyl-CoA → pmet_HMR_2311  (cytosol)

1289. (arm)
   (11Z)-eicosenoyl-CoA + malonyl-CoA → pmet_HMR_2315  (cytosol)

1290. (arm)
   3(S)-hydroxy-13-cis-docosenoyl-CoA → pmet_HMR_2319  (cytosol)

1291. (arm)
   H+ + NADPH + trans,cis-2,13-docosadienoyl-CoA → pmet_HMR_2321  (cytosol)

1292. (arm)
   (13Z)-docosenoyl-CoA + malonyl-CoA → pmet_HMR_2324  (cytosol)

1293. (arm)
   3(S)-hydroxy-cis-15-tetracosaenoyl-CoA → pmet_HMR_2328  (cytosol)

1294. (arm)
   H+ + NADPH + trans,cis-2,15-tetracosadienoyl-CoA → pmet_HMR_2330  (cytosol)

1295. (arm)
   (15Z)-tetracosenoyl-CoA + malonyl-CoA → pmet_HMR_2332  (cytosol)

1296. (arm)
   3(S)-hydroxy-hexacosenoyl-CoA → pmet_HMR_2336  (cytosol)

1297. (arm)
   H+ + NADPH + trans,cis-2,17-hexacosadienoyl-CoA → pmet_HMR_2338  (cytosol)

1298. (arm)
   cis-vaccenoyl-CoA + malonyl-CoA → pmet_HMR_2342  (cytosol)

1299. (arm)
   3(S)-hydroxy-13-cis-eicosenoyl-CoA → pmet_HMR_2344  (cytosol)

1300. (arm)
   H+ + NADPH + trans,cis-2,13-eicosadienoyl-CoA → pmet_HMR_2345  (cytosol)

1301. (arm)
   (7Z)-octadecenoyl-CoA + malonyl-CoA → pmet_HMR_2347  (cytosol)

1302. (arm)
   3(S)-hydroxy-9-cis-eicosenoyl-CoA → pmet_HMR_2349  (cytosol)

1303. (arm)
   H+ + NADPH + trans,cis-2,9-eicosadienoyl-CoA → pmet_HMR_2350  (cytosol)

1304. (arm)
   9-eicosenoyl-CoA + malonyl-CoA → pmet_HMR_2353  (cytosol)

1305. (arm)
   3(S)-hydroxy-11-cis-docosenoyl-CoA → pmet_HMR_2355  (cytosol)

1306. (arm)
   H+ + NADPH + trans,cis-2,11-docosadienoyl-CoA → pmet_HMR_2356  (cytosol)

1307. (arm)
   (6Z,9Z)-octadecadienoyl-CoA + malonyl-CoA → pmet_HMR_2361  (cytosol)

1308. (arm)
   3(S)-hydroxy-3-oxo-eicosadienoyl-CoA → pmet_HMR_2363  (cytosol)

1309. (arm)
   H+ + NADPH + trans,cis-2,8,11-eicosatrienoyl-CoA → pmet_HMR_2364  (cytosol)

1310. (arm)
   malonyl-CoA + palmitoyl-CoA → pmet_HMR_2190  (cytosol)

1311. (arm)
   3-hydroxyoctadecanoyl-CoA → pmet_HMR_2193  (cytosol)

1312. (arm)
   (2E)-octadecenoyl-CoA + H+ + NADPH → pmet_HMR_2194  (cytosol)

1313. (arm)
   malonyl-CoA + stearoyl-CoA → pmet_HMR_2201  (cytosol)

1314. (arm)
   3-hydroxyeicosanoyl-CoA → pmet_HMR_2203  (cytosol)

1315. (arm)
   (2E)-eicosenoyl-CoA + H+ + NADPH → pmet_HMR_2204  (cytosol)

1316. (arm)
   eicosanoyl-CoA + malonyl-CoA → pmet_HMR_2205  (cytosol)

1317. (arm)
   3-hydroxydocosanoyl-CoA → pmet_HMR_2209  (cytosol)

1318. (arm)
   (2E)-docosenoyl-CoA + H+ + NADPH → pmet_HMR_2210  (cytosol)

1319. (arm)
   docosanoyl-CoA + malonyl-CoA → pmet_HMR_2211  (cytosol)

1320. (arm)
   3-hydroxytetracosanoyl-CoA → pmet_HMR_2213  (cytosol)

1321. (arm)
   (2E)-tetracosenoyl-CoA + H+ + NADPH → pmet_HMR_2214  (cytosol)

1322. (arm)
   malonyl-CoA + tetracosanoyl-CoA → pmet_HMR_2215  (cytosol)

1323. (arm)
   3-hydroxyhexacosanoyl-CoA → pmet_HMR_2218  (cytosol)

1324. (arm)
   (2E)-hexacosenoyl-CoA + H+ + NADPH → pmet_HMR_2219  (cytosol)

1325. (arm)
   heptadecanoyl-CoA + malonyl-CoA → pmet_HMR_2259  (cytosol)

1326. (arm)
   3-hydroxynonadecanoyl-CoA → pmet_HMR_2261  (cytosol)

1327. (arm)
   (2E)-nonadecenoyl-CoA + H+ + NADPH → pmet_HMR_2262  (cytosol)

1328. (arm)
   malonyl-CoA + nonadecanoyl-CoA → pmet_HMR_2263  (cytosol)

1329. (arm)
   3-hydroxyheneicosanoyl-CoA → pmet_HMR_2265  (cytosol)

1330. (arm)
   (2E)-heneicosenoyl-CoA + H+ + NADPH → pmet_HMR_2266  (cytosol)

1331. (arm)
   heneicosanoyl-CoA + malonyl-CoA → pmet_HMR_2267  (cytosol)

1332. (arm)
   3-hydroxytricosanoyl-CoA → pmet_HMR_2269  (cytosol)

1333. (arm)
   H+ + myristoyl-CoA + NADPH + O2 → pmet_HMR_2281  (cytosol)

1334. (arm)
   H+ + myristoyl-CoA + NADPH + O2 → pmet_HMR_2282  (cytosol)

1335. (arm)
   H+ + myristoyl-CoA + NADPH + O2 → pmet_HMR_2284  (cytosol)

1336. (arm)
   H+ + NADPH + O2 + palmitoyl-CoA → pmet_HMR_2286  (cytosol)

1337. (arm)
   H+ + NADPH + O2 + palmitoyl-CoA → pmet_HMR_2287  (cytosol)

1338. (arm)
   H+ + NADPH + O2 + stearoyl-CoA → pmet_HMR_2292  (cytosol)

1339. (arm)
   H+ + NADPH + O2 + stearoyl-CoA → pmet_HMR_2293  (cytosol)

1340. (arm)
   H+ + NADPH + O2 + stearoyl-CoA → pmet_HMR_2294  (cytosol)

1341. (arm)
   H+ + NADPH + O2 + stearoyl-CoA → pmet_HMR_2295  (cytosol)

1342. (arm)
   H+ + NADPH + O2 + stearoyl-CoA → pmet_HMR_2296  (cytosol)

1343. (arm)
   H+ + NADPH + O2 + oleoyl-CoA → pmet_HMR_2359  (cytosol)

1344. (arm)
   (8Z,11Z)-eicosadienoyl-CoA + H+ + NADPH + O2 → pmet_HMR_2365  (cytosol)

1345. (arm)
   H+ + heptadecanoyl-CoA + NADPH + O2 → pmet_HMR_2288  (cytosol)

1346. (arm)
   H+ + heptadecanoyl-CoA + NADPH + O2 → pmet_HMR_2289  (cytosol)

1347. (arm)
   [ACP] + malonyl-CoA → pmet_HMR_2151  (cytosol)

1348. (arm)
   dodecanoyl-[ACP] + H2O → pmet_HMR_2172  (cytosol)

1349. (arm)
   H2O + tetradecanoyl-[ACP] → pmet_HMR_2177  (cytosol)

1350. (arm)
   H2O + hexadecanoyl-[ACP] → pmet_HMR_2182  (cytosol)

1351. (arm)
   H2O + tridecanoyl-[ACP] → pmet_HMR_2248  (cytosol)

1352. (arm)
   H2O + pentadecanoyl-[ACP] → pmet_HMR_2253  (cytosol)

1353. (arm)
   H2O + heptadecanoyl-[ACP] → pmet_HMR_2258  (cytosol)

1354. (arm)
   9(S)-HPODE + H+ + NADPH → pmet_HMR_2438  (cytosol)

1355. (arm)
   linoleate + O2 → pmet_HMR_2440  (cytosol)

1356. (arm)
   13(S)-HPODE + H+ + NADPH → pmet_HMR_2441  (cytosol)

1357. (arm)
   H+ + linoleate + NADPH + O2 → pmet_HMR_2455  (cytosol)

1358. (arm)
   H+ + linoleate + NADPH + O2 → pmet_HMR_2456  (endoplasmic reticulum)

1359. (arm)
   H+ + linoleate + NADPH + O2 → pmet_HMR_2457  (cytosol)

1360. (arm)
   H+ + linoleate + NADPH + O2 → pmet_HMR_2458  (endoplasmic reticulum)

1361. (arm)
   9(10)-EpOME + H2O → pmet_HMR_2459  (cytosol)

1362. (arm)
   9(10)-EpOME + H2O → pmet_HMR_2460  (endoplasmic reticulum)

1363. (arm)
   9,10-hydroxyoctadec-12(Z)-enoate + UDP-glucuronate → pmet_HMR_2461  (cytosol)

1364. (arm)
   9,10-hydroxyoctadec-12(Z)-enoate + UDP-glucuronate → pmet_HMR_2462  (endoplasmic reticulum)

1365. (arm)
   10-hydroxy-octadec-(12Z)-enoate-9-beta-D-glucuronide + UDP → pmet_HMR_2463  (cytosol)

1366. (arm)
   9,10-hydroxyoctadec-12(Z)-enoate + UDP-glucuronate → pmet_HMR_2464  (endoplasmic reticulum)

1367. (arm)
   12(13)-EpOME + H2O → pmet_HMR_2465  (cytosol)

1368. (arm)
   12(13)-EpOME + H2O → pmet_HMR_2466  (endoplasmic reticulum)

1369. (arm)
   12,13-hydroxyoctadec-9(z)-enoate + UDP-glucuronate → pmet_HMR_2467  (cytosol)

1370. (arm)
   12,13-hydroxyoctadec-9(z)-enoate + UDP-glucuronate → pmet_HMR_2468  (endoplasmic reticulum)

1371. (arm)
   12,13-hydroxyoctadec-9(z)-enoate + UDP-glucuronate → pmet_HMR_2469  (cytosol)